One subsystem of blankName (bioengtaltech/eciYali5-GEM), a genome-scale metabolic model of Yarrowia lipolytica CLIB122: 151 reactions and 1 gene.

reaction | equation | compartment | EC | gene rule | PMID
raffinose invertase | raffinose [extracellular] + 73.4131 prot_Q6C2U0 [cytoplasm] -> melibiose [extracellular] + D-fructose [extracellular] | several | - | YALI0F05192g | -
Boundary reactions, extracellular, leaves the system: (1-3)-beta-D-glucan; (R)-lactate; (R)-mevalonate; (S)-lactate; 2-isopropylmalate; carbon dioxide; citrate; L-glycine; L-alanine; L-arabinitol; L-asparagine; L-aspartate; L-glutamate; L-lysine; L-serine; L-threonine; myo-inositol; palmitate; stearate; succinate; urea.
Boundary reactions, extracellular, closed by default: (R)-carnitine; (R)-pantothenate; (R,R)-2,3-butanediol; (S)-malate; 1-(sn-glycero-3-phospho)-1D-myo-inositol; 1-acylglycerophosphocholine; 2'-deoxyadenosine; 2'-deoxyguanosine; 2'-deoxyinosine; 2'-deoxyuridine; 2-oxoglutarate; 4-aminobenzoate; 5-aminolevulinate; 5-formyltetrahydrofolic acid; 7,8-diaminononanoate; 8-amino-7-oxononanoate; 9H-xanthine; acetaldehyde; acetate; adenine; adenosine 3',5'-bismonophosphate; adenosine; allantoate; allantoin; trehalose; alpha-D-glucosamine 6-phosphate; bicarbonate; biotin; choline; cytidine; cytosine; D-arabinose; D-fructose; D-galactose; D-galacturonate; D-glucitol; D-glucose; D-mannose; D-ribose; D-xylose; decanoate; deoxycytidine; dTTP; episterol; ergosterol; ethanol; ethanolamine; fecosterol; FMN; folate; formate; fumarate; gamma-aminobutyrate; glutathione disulfide; glutathione; glycolaldehyde; glyoxylate; guanine; guanosine; hexadecanal; hypoxanthine; inosine; iron; isoamyl acetate; isoamylol; L-arabinose; L-arginine; L-cysteine; L-glucitol; L-glutamine; L-histidine; L-homoserine; L-isoleucine; L-leucine; L-methionine; L-phenylalanine; L-proline; L-sorbose; L-tryptophan; L-tyrosine; L-valine; lanosterol; laurate; maltose; nicotinate; NMN; octanoate; ornithine; oxaloacetate; palmitoleate; pectin; potassium_K.H; putrescine; pyridoxine; pyruvate; riboflavin; S-adenosyl-L-methionine; S-methyl-L-methionine; sn-glycero-3-phosphocholine; sodium_Na.H; spermidine; spermine; sucrose; sulphite; taurine; TDP; thiamine; TMP; thymidine; uracil; uridine; xanthosine; xylitol; zymosterol; 14-demethyllanosterol; ergosta-5,7,22,24(28)-tetraen-3beta-ol; butyrate; hexanoate; oleate; myristate; raffinose; melibiose.
Boundary reactions, extracellular, both ways: ammonium; glycerol; H+_p+1; oxygen; phosphate; sulphate; H2O.

Subsystem: Exchange